One subsystem of Escherichia coli str. K-12 substr. MG1655 (macsbio/efmviz), a genome-scale metabolic model of Escherichia coli: 6 reactions and 32 genes.

reaction | equation | compartment | EC | gene rule | PMID
Pyruvate formate lyase | CoA + Pyruvate -> Acetyl-CoA + Formate | cytosol | 2.3.1.54 | (pflD and pflC) or (pflB and pflA) or (pflA and pflB and grcA) or (tdcE and pflA) | -
Phosphotransacetylase | Acetyl-CoA + Phosphate -> Acetyl phosphate + CoA | cytosol | 2.3.1.8 | pta or eutD | -
Acetate kinase | Acetyl phosphate + ADP -> Acetate + ATP | cytosol | 2.7.2.1, 2.7.2.15 | ackA or purT or tdcD | -
Acetaldehyde dehydrogenase (acetylating) | Acetyl-CoA + H+ + NADH -> Acetaldehyde + CoA + NAD+ | cytosol | 1.2.1.10 | adhE or mhpF | -
Alcohol dehydrogenase (ethanol) | Acetaldehyde + H+ + NADH -> Ethanol + NAD+ | cytosol | 1.1.1.1, 1.1.1.71 | frmA or adhP or adhE | -
Formate-hydrogen lyase | Formate + H+ -> CO2 + Hydrogen | cytosol | - | (fdhF and hycB and hycC and hycG and hycE and hycF and hycD) or (fdhF and hyfD and hyfF and hyfI and hyfJ and hyfA and hyfB and hyfE and hyfH and hyfG and hyfC) | - Closed in the default model.

Subsystem: Pyruvate Metabolism